# beta-Lactam resistance - Brucella suis bv. 2 Bs143CITA
KEGG pathway bsui01501
Organism: Brucella suis bv. 2 Bs143CITA (Prokaryotes > Bacteria > Alphaproteobacteria > Brucella)
Genes are placed on KEGG's reference pathway by orthology. The organism may not use every step.
Class: Human Diseases > Drug resistance: antimicrobial

Interactions and regulation (reference wiring, genes placed by orthology):
  beta-Lactam antibiotics inhibits BSSP1_I0114 [mrcA]/BSSP1_I0786 [mrcA]/BSSP1_I1126 [mrcA], penA and the complex of RND/BSSP1_I0309 [acrB]/BSSP1_II0294 [acrB] + BSSP1_I0293 [acrA] group (BSSP1_I0293 [acrA], BSSP1_I0308 [acrA], BSSP1_I0609 [acrA], BSSP1_II0295 [acrA]) + BSSP1_I0758 [tolC].
  beta-Lactam antibiotics indirectly activates BSSP1_II0490 [oppA] group (BSSP1_II0490 [oppA], BSSP1_II0491 [oppA], BSSP1_II0489 [oppB], BSSP1_II0488 [oppC], BSSP1_II0487 [oppF]).
  BSSP1_II0490 [oppA] group indirectly activates nagZ.

Genes:
  nagZ (BSSP1_I0829): Beta N-acetyl-glucosaminidase [K01207; EC 3.2.1.52]
  BSSP1_I0293: putative Co/Zn/Cd efflux system membrane fusion protein [K03585]
  BSSP1_I0308: RND efflux system, membrane fusion protein CmeA [K03585]
  BSSP1_I0609: putative RND efflux membrane fusion protein [K03585]
  BSSP1_II0295: RND efflux system, membrane fusion protein CmeA [K03585]
  penA (BSSP1_I1455): Cell division protein FtsI (Peptidoglycan synthetase) [K03587; EC 3.4.16.4]
  BSSP1_I0114: Multimodular transpeptidase-transglycosylase [K05366; EC 2.4.99.28, 3.4.16.4]
  BSSP1_I0786: Multimodular transpeptidase-transglycosylase [K05366; EC 2.4.99.28, 3.4.16.4]
  BSSP1_I1126: Multimodular transpeptidase-transglycosylase [K05366; EC 2.4.99.28, 3.4.16.4]
  BSSP1_II0487: Oligopeptide transport system permease protein OppB [K10823]
  BSSP1_I0758: Type I secretion outer membrane protein, TolC precursor [K12340]
  BSSP1_II0490: Oligopeptide ABC transporter, periplasmic oligopeptide-binding protein OppA [K15580]
  BSSP1_II0491: Oligopeptide ABC transporter, periplasmic oligopeptide-binding protein OppA [K15580]
  BSSP1_II0489: Oligopeptide transport system permease protein OppB [K15581]
  BSSP1_II0488: Oligopeptide transport system permease protein OppC [K15582]
  RND (BSSP1_I0294): Acriflavin resistance protein [K18138]
  BSSP1_I0309: RND efflux system, inner membrane transporter CmeB [K18138]
  RND (BSSP1_I0610): Acriflavin resistance protein [K18138]
  BSSP1_II0294: RND efflux system, inner membrane transporter CmeB [K18138]
